NT5037 (franciscozorrilla/melanie_screen_GEMs): Anaplerotic Reactions
Organism: an organism or community that the file does not name
4 reactions and 3 genes.
The model file names no subsystems; reactions are grouped by the subsystem or pathway that their identifiers have in BiGG, VMH, KEGG or MetaCyc, so a group may be only a fragment of its pathway.

1. Malic enzyme (NAD), EC 1.1.1.39
   L-Malate + Nicotinamide adenine dinucleotide -> CO2 + Nicotinamide adenine dinucleotide - reduced + Pyruvate  (cytosol)
   Genes: NC_014376_1_2337

2. Malic enzyme (NADP), EC 1.1.1.40
   L-Malate + Nicotinamide adenine dinucleotide phosphate -> CO2 + Nicotinamide adenine dinucleotide phosphate - reduced + Pyruvate  (cytosol)
   Genes: NC_014376_1_2337

3. Inorganic diphosphatase, EC 3.6.1.1
   H2O + Diphosphate -> H+ + 2 Phosphate  (cytosol)
   Genes: NC_014376_1_1139 or NC_014376_1_451

4. Inorganic triphosphatase, EC 3.6.1.25
   H2O + Inorganic triphosphate -> H+ + Phosphate + Diphosphate  (cytosol)
   Genes: NC_014376_1_451